One subsystem of AGORA2 Escherichia coli M863, a genome-scale metabolic model of Escherichia coli M863, version 2.01: 204 reactions and 76 genes (part 1 of 2).

reaction | equation | compartment | EC | gene rule | PMID
2-Acyl-1-(1-alkenyl)-sn-glycero-3-phosphate hydrolase | 2-Acyl-1-(1-Alkenyl)-Sn-Glycero-3-Phosphate + H2O <-> 1-Alkenyl-2-acylglycerol + 2 H+ + phosphate | cytosol | - | WP_001309561.1 | -
CDPcholine:1-alkenyl-2-acylglycerol cholinephosphotransferase | 1-Alkenyl-2-acylglycerol + CDPcholine <-> Choline plasmalogen + CMP + H+ | cytosol | - | WP_001354746.1 | -
Acetyl-CoA:1-alkyl-sn-glycero-3-phosphate 2-O-acetyltransferase | 1-alkyl-sn-glycerol 3-phosphate(1-) + Acetyl-CoA + H+ <-> 2-Acetyl-1-alkyl-sn-glycero-3-phosphate + CoA | cytosol | - | WP_000989455.1 or ERJG_RS22960 | -
14-methyl-hexa-decanoyl-ACP[acyl-carrier-protein] transferase | 14-methyl-hexa-decanoyl-ACP + CoA <-> acyl carrier protein + fa12coa,Anteiso-C17:0 CoA Anteisoheptadecanoyl-CoA | cytosol | 2.3.1.180 | ERJG_RS15650 | -
2-methylbutanoyl-CoA[acyl-carrier-protein] transferase | 2-methylbutanoyl-CoA(4-) + acyl carrier protein <-> 2-methylbutanoyl-ACP,2-methylbutyryl-ACP + CoA | cytosol | 2.3.1.180 | ERJG_RS15650 | -
12-methyl-tetra-decanoyl-ACP[acyl-carrier-protein] transferase | 12-methyl-tetra-decanoyl-ACP + CoA <-> acyl carrier protein + fa4coa,Anteiso-C15:0 CoA Anteisopentadecanoyl-CoA | cytosol | 2.3.1.180 | ERJG_RS15650 | -
2-methylpropionyl-CoA[acyl-carrier-protein] transferase | acyl carrier protein + isobutyryl-CoA(4-) <-> 2-methylpropionyl-ACP,isobutyryl-ACP + CoA | cytosol | 2.3.1.180 | ERJG_RS15650 | -
14-methyl-pentadecanoyl-ACP[acyl-carrier-protein] transferase | 14-methyl-pentadecanoyl-ACP + CoA <-> acyl carrier protein + fa6coa,Iso-C16:0 CoA Isohexadecanoyl-CoA | cytosol | 2.3.1.180 | ERJG_RS15650 | -
15-methyl-hexa-decanoyl-ACP[acyl-carrier-protein] transferase | 15-methyl-hexa-decanoyl-ACP + CoA <-> acyl carrier protein + fa11coa, Iso-C17:0 CoA Isoheptadecanoyl-CoA | cytosol | 2.3.1.180 | ERJG_RS15650 | -
13-methyl-tetra-decanoyl-ACP[acyl-carrier-protein] transferase | 13-methyl-tetra-decanoyl-ACP + CoA <-> acyl carrier protein + fa3coa,Iso-C15:0 CoA Isopentadecanoyl-CoA | cytosol | 2.3.1.180 | ERJG_RS15650 | -
12-methyl-tridecanoyl-ACP[acyl-carrier-protein] transferase | 12-methyl-tridecanoyl-ACP + CoA <-> acyl carrier protein + fa1coa,Iso-C14:0 CoA Isotetradecanoyl-CoA | cytosol | 2.3.1.180 | ERJG_RS15650 | -
3-methylbutanoyl-CoA[acyl-carrier-protein] transferase | acyl carrier protein + Isovaleryl-CoA <-> 3-methylbutanoyl-ACP,isovaleryl-ACP + CoA | cytosol | 2.3.1.180 | ERJG_RS15650 | -
hexadecanoyl-ACP[acyl-carrier-protein] transferase | CoA + Palmitoyl-ACP (n-C16:0ACP) <-> acyl carrier protein + Palmitoyl-CoA (n-C16:0CoA) | cytosol | 2.3.1.180 | ERJG_RS15650 | -
stearyl-ACP[acyl-carrier-protein] transferase | CoA + Octadecanoyl-ACP (n-C18:0ACP) <-> acyl carrier protein + Stearoyl-CoA (n-C18:0CoA) | cytosol | 2.3.1.180 | ERJG_RS15650 | -
tetradecanoyl-ACP[acyl-carrier-protein] transferase | CoA + Myristoyl-ACP (n-C14:0ACP) <-> acyl carrier protein + Tetradecanoyl-CoA (n-C14:0CoA) | cytosol | 2.3.1.180 | ERJG_RS15650 | -
myristoyl-1-acylglycerol-3-phosphate O-acyltransferase | 1-tetradecanoyl-sn-glycerol 3-phosphate + Tetradecanoyl-CoA (n-C14:0CoA) -> CoA + 1,2-ditetradecanoyl-sn-glycerol 3-phosphate | cytosol | 2.3.1.51 | ERJG_RS13420 or WP_000965712.1 | -
CDP-diacylglycerol synthetase (n-C14:0) | CTP + H+ + 1,2-ditetradecanoyl-sn-glycerol 3-phosphate -> CDP-1,2-ditetradecanoylglycerol + Diphosphate | cytosol | 2.7.7.41 | WP_000922437.1 or ERJG_RS06000 or ERJG_RS01610 | -
CDP-Diacylglycerol pyrophostatase (n-C14:0) | CDP-1,2-ditetradecanoylglycerol + H2O -> CMP + 2 H+ + 1,2-ditetradecanoyl-sn-glycerol 3-phosphate | cytosol | 3.6.1.26 | ERJG_RS02900 | -
Phosphatidylglycerol synthase (n-C14:0) | CDP-1,2-ditetradecanoylglycerol + Glycerol 3-phosphate -> CMP + H+ + Phosphatidylglycerophosphate (ditetradecanoyl, n-C14:0) | cytosol | 2.7.8.5 | ERJG_RS01615 or ERJG_RS22145 or WP_001160187.1 | -
phosphatidylglycerol phosphate phosphatase (n-C14:0) | H2O + Phosphatidylglycerophosphate (ditetradecanoyl, n-C14:0) -> Phosphatidylglycerol (ditetradecanoyl, n-C14:0) + phosphate | cytosol | 3.1.3.27 | (WP_000154047.1 or ERJG_RS07030) or (ERJG_RS04380 or WP_001256551.1) | -
myristoyl-cardiolipin synthase | 2 Phosphatidylglycerol (ditetradecanoyl, n-C14:0) <-> cardiolipin (tetratetradecanoyl, n-C14:0) + Glycerol | cytosol | 2.7.8.- | ERJG_RS17425 or ERJG_RS04525 | -
palmitoyl-cardiolipin synthase | 2 Phosphatidylglycerol (dihexadecanoyl, n-C16:0) <-> cardiolipin (tetrahexadecanoyl, n-C16:0) + Glycerol | cytosol | 2.7.8.- | ERJG_RS17425 or ERJG_RS04525 | -
stearoyl-cardiolipin synthase | 2 Phosphatidylglycerol (dioctadecanoyl, n-C18:0) <-> cardiolipin (tetraoctadecanoyl, n-C18:0) + Glycerol | cytosol | 2.7.8.- | ERJG_RS04525 or ERJG_RS17425 | -
anteisopentadecanoyl-cardiolipin synthase | 2 Phosphatidylglycerol (12-methyl-tetradecanoyl, anteiso-C15) <-> cardiolipin (12-methyl-tetradecanoyl, anteiso-C15) + Glycerol | cytosol | 2.7.8.- | ERJG_RS17425 or ERJG_RS04525 | -
anteisoheptadecanoyl-cardiolipin synthase | 2 Phosphatidylglycerol (14-methyl-hexadecanoyl, anteiso-C17) <-> cardiolipin (14-methyl-hexadecanoyl, anteiso-C17) + Glycerol | cytosol | 2.7.8.- | ERJG_RS04525 or ERJG_RS17425 | -
isotetradecanoyl-cardiolipin synthase | 2 Phosphatidylglycerol (12-methyltridecanoyl, iso-C14) <-> cardiolipin (12-methyl-tridecanoyl, iso-C14) + Glycerol | cytosol | 2.7.8.- | ERJG_RS04525 or ERJG_RS17425 | -
isopentadecanoyl-cardiolipin synthase | 2 Phosphatidylglycerol (13-methyltetradecanoyl, iso-C15) <-> cardiolipin (13-methyl-tetradecanoyl, iso-C15) + Glycerol | cytosol | 2.7.8.- | ERJG_RS17425 or ERJG_RS04525 | -
isohexadecanoyl-cardiolipin synthase | 2 Phosphatidylglycerol (14-methylpentadecanoyl, iso-C16) <-> cardiolipin (14-methyl-pentadecanoyl, iso-C16) + Glycerol | cytosol | 2.7.8.- | ERJG_RS17425 or ERJG_RS04525 | -
isoheptadecanoyl-cardiolipin synthase | 2 Phosphatidylglycerol (15-methyl-hexadecanoyl, iso-C17) <-> cardiolipin (15-methyl-hexadecanoyl, iso-C17) + Glycerol | cytosol | 2.7.8.- | ERJG_RS17425 or ERJG_RS04525 | -
Glycerol dehydrogenase | Glycerol + NAD+ -> glycerone + H+ + NADH | cytosol | 1.1.1.6 | (ERJG_RS02740 or WP_000373986.1 or ERJG_RS18355) or (WP_000373986.1 or ERJG_RS02740 or ERJG_RS18355) | -
Glycerol Kinase | ATP + Glycerol -> ADP + Glycerol 3-phosphate + H+ | cytosol | 2.7.1.30 | WP_000136788.1 or ERJG_RS02860 | -
glycerol-3-phosphate acyltransferase (C12:0) | Dodecanoyl-ACP (n-C12:0ACP) + Glycerol 3-phosphate -> 1-acyl-sn-glycerol 3-phosphate(2-) + acyl carrier protein | cytosol | 2.3.1.15 | (ERJG_RS09620 or WP_001272796.1) or (ERJG_RS13240 and ERJG_RS15660) | -
1-tetradecanoyl-sn-glycerol 3-phosphate O-acyltransferase (n-C12:0) | 1-acyl-sn-glycerol 3-phosphate(2-) + Dodecanoyl-ACP (n-C12:0ACP) -> acyl carrier protein + 1,2-didodecanoyl-sn-glycerol 3-phosphate | cytosol | 2.3.1.51 | ERJG_RS13420 or WP_000965712.1 | -
CDP-diacylglycerol synthetase (n-C12:0) | CTP + H+ + 1,2-didodecanoyl-sn-glycerol 3-phosphate -> CDP-1,2-didodecanoylglycerol + Diphosphate | cytosol | 2.7.7.41 | WP_000922437.1 or ERJG_RS01610 or ERJG_RS06000 | -
CDP-Diacylglycerol pyrophostatase (n-C12:0) | CDP-1,2-didodecanoylglycerol + H2O -> CMP + 2 H+ + 1,2-didodecanoyl-sn-glycerol 3-phosphate | cytosol | 3.6.1.26 | ERJG_RS02900 | -
Phosphatidylglycerol synthase (n-C12:0) | CDP-1,2-didodecanoylglycerol + Glycerol 3-phosphate -> CMP + H+ + Phosphatidylglycerophosphate (didodecanoyl, n-C12:0) | cytosol | 2.7.8.5 | ERJG_RS01615 or WP_001160187.1 or ERJG_RS22145 | -
phosphatidylglycerol phosphate phosphatase (n-C14:0) | H2O + Phosphatidylglycerophosphate (didodecanoyl, n-C12:0) -> Phosphatidylglycerol (didodecanoyl, n-C12:0) + phosphate | cytosol | 3.1.3.27 | (ERJG_RS07030 or WP_000154047.1) or (ERJG_RS04380 or WP_001256551.1) | -
Phosphatidylserine syntase (n-C12:0) | CDP-1,2-didodecanoylglycerol + L-serine -> CMP + H+ + phosphatidylserine (didodecanoyl, n-C12:0) | cytosol | 2.7.8.8 | ERJG_RS18650 | -
Phosphatidylserine decarboxylase (n-C12:0) | H+ + phosphatidylserine (didodecanoyl, n-C12:0) -> CO2 + phosphatidylethanolamine (didodecanoyl, n-C12:0) | cytosol | 4.1.1.65 | ERJG_RS09060 or WP_000934932.1 | -
Lysophospholipase L1 (2-acylglycerophosphotidate, n-C12:0) | 1-acyl-sn-glycerol 3-phosphate(2-) + H2O -> laurate + Glycerol 3-phosphate + H+ | cytosol | 3.1.1.5 | ERJG_RS01845 or WP_000487644.1 | -
glycerol-3-phosphate acyltransferase (C14:0) | Glycerol 3-phosphate + Myristoyl-ACP (n-C14:0ACP) -> 1-tetradecanoyl-sn-glycerol 3-phosphate + acyl carrier protein | cytosol | 2.3.1.15 | (WP_001272796.1 or ERJG_RS09620) or (ERJG_RS15660 and ERJG_RS13240) | -
1-tetradecanoyl-sn-glycerol 3-phosphate O-acyltransferase (n-C14:0) | 1-tetradecanoyl-sn-glycerol 3-phosphate + Myristoyl-ACP (n-C14:0ACP) -> acyl carrier protein + 1,2-ditetradecanoyl-sn-glycerol 3-phosphate | cytosol | 2.3.1.51 | ERJG_RS13420 or WP_000965712.1 | -
Lysophospholipase L1 (2-acylglycerophosphotidate, n-C14:0) | 1-tetradecanoyl-sn-glycerol 3-phosphate + H2O -> Glycerol 3-phosphate + H+ + tetradecanoate (n-C14:0) | cytosol | 3.1.1.5 | ERJG_RS01845 or WP_000487644.1 | -
glycerol-3-phosphate acyltransferase (C14:1) | Glycerol 3-phosphate + cis-tetradec-7-enoyl-[acyl-carrier protein] (n-C14:1) -> 1-tetradec-7-enoyl-sn-glycerol 3-phosphate + acyl carrier protein | cytosol | 2.3.1.15 | (ERJG_RS09620 or WP_001272796.1) or (ERJG_RS13240 and ERJG_RS15660) | -
1-tetradec-7-enoyl-sn-glycerol 3-phosphate O-acyltransferase (n-C14:1) | 1-tetradec-7-enoyl-sn-glycerol 3-phosphate + cis-tetradec-7-enoyl-[acyl-carrier protein] (n-C14:1) -> acyl carrier protein + 1,2-ditetradec-7-enoyl-sn-glycerol 3-phosphate | cytosol | 2.3.1.51 | WP_000965712.1 or ERJG_RS13420 | -
CDP-diacylglycerol synthetase (n-C14:1) | CTP + H+ + 1,2-ditetradec-7-enoyl-sn-glycerol 3-phosphate -> CDP-1,2-ditetradec-7-enoylglycerol + Diphosphate | cytosol | 2.7.7.41 | ERJG_RS01610 or ERJG_RS06000 or WP_000922437.1 | -
CDP-Diacylglycerol pyrophostatase (n-C14:1) | CDP-1,2-ditetradec-7-enoylglycerol + H2O -> CMP + 2 H+ + 1,2-ditetradec-7-enoyl-sn-glycerol 3-phosphate | cytosol | 3.6.1.26 | ERJG_RS02900 | -
Phosphatidylglycerol synthase (n-C14:1) | CDP-1,2-ditetradec-7-enoylglycerol + Glycerol 3-phosphate -> CMP + H+ + Phosphatidylglycerophosphate (ditetradec-7-enoyl, n-C14:1) | cytosol | 2.7.8.5 | WP_001160187.1 or ERJG_RS22145 or ERJG_RS01615 | -
phosphatidylglycerol phosphate phosphatase (n-C14:1) | H2O + Phosphatidylglycerophosphate (ditetradec-7-enoyl, n-C14:1) -> Phosphatidylglycerol (ditetradec-7-enoyl, n-C14:1) + phosphate | cytosol | 3.1.3.27 | (ERJG_RS07030 or WP_000154047.1) or (ERJG_RS04380 or WP_001256551.1) | -
Phosphatidylserine syntase (n-C14:1) | CDP-1,2-ditetradec-7-enoylglycerol + L-serine -> CMP + H+ + phosphatidylserine (ditetradec-7-enoyl, n-C14:1) | cytosol | 2.7.8.8 | ERJG_RS18650 | -
Phosphatidylserine decarboxylase (n-C14:1) | H+ + phosphatidylserine (ditetradec-7-enoyl, n-C14:1) -> CO2 + phosphatidylethanolamine (ditetradec-7-enoyl, n-C14:1) | cytosol | 4.1.1.65 | ERJG_RS09060 or WP_000934932.1 | -
Lysophospholipase L1 (2-acylglycerophosphotidate, n-C14:1) | 1-tetradec-7-enoyl-sn-glycerol 3-phosphate + H2O -> Glycerol 3-phosphate + H+ + tetradecenoate (n-C14:1) | cytosol | 3.1.1.5 | WP_000487644.1 or ERJG_RS01845 | -
glycerol-3-phosphate acyltransferase (C16:0) | Glycerol 3-phosphate + Palmitoyl-ACP (n-C16:0ACP) -> 1-hexadecanoyl-sn-glycerol 3-phosphate + acyl carrier protein | cytosol | 2.3.1.15 | (ERJG_RS09620 or WP_001272796.1) or (ERJG_RS13240 and ERJG_RS15660) | -
palmitoyl-1-acylglycerol-3-phosphate O-acyltransferase | 1-hexadecanoyl-sn-glycerol 3-phosphate + Palmitoyl-CoA (n-C16:0CoA) -> CoA + 1,2-dihexadecanoyl-sn-glycerol 3-phosphate | cytosol | 2.3.1.51 | WP_000965712.1 or ERJG_RS13420 | -
CDP-diacylglycerol synthetase (n-C16:0) | CTP + H+ + 1,2-dihexadecanoyl-sn-glycerol 3-phosphate -> CDP-1,2-dihexadecanoylglycerol + Diphosphate | cytosol | 2.7.7.41 | WP_000922437.1 or ERJG_RS01610 or ERJG_RS06000 | -
CDP-Diacylglycerol pyrophostatase (n-C16:0) | CDP-1,2-dihexadecanoylglycerol + H2O -> CMP + 2 H+ + 1,2-dihexadecanoyl-sn-glycerol 3-phosphate | cytosol | 3.6.1.26 | ERJG_RS02900 | -
Phosphatidylglycerol synthase (n-C16:0) | CDP-1,2-dihexadecanoylglycerol + Glycerol 3-phosphate -> CMP + H+ + Phosphatidylglycerophosphate (dihexadecanoyl, n-C16:0) | cytosol | 2.7.8.5 | WP_001160187.1 or ERJG_RS22145 or ERJG_RS01615 | -
phosphatidylglycerol phosphate phosphatase (n-C16:0) | H2O + Phosphatidylglycerophosphate (dihexadecanoyl, n-C16:0) -> Phosphatidylglycerol (dihexadecanoyl, n-C16:0) + phosphate | cytosol | 3.1.3.27 | (ERJG_RS07030 or WP_000154047.1) or (WP_001256551.1 or ERJG_RS04380) | -
Phosphatidylserine syntase (n-C16:0) | CDP-1,2-dihexadecanoylglycerol + L-serine -> CMP + H+ + phosphatidylserine (dihexadecanoyl, n-C16:0) | cytosol | 2.7.8.8 | ERJG_RS18650 | -
Phosphatidylserine decarboxylase (n-C16:0) | H+ + phosphatidylserine (dihexadecanoyl, n-C16:0) -> CO2 + phosphatidylethanolamine (dihexadecanoyl, n-C16:0) | cytosol | 4.1.1.65 | WP_000934932.1 or ERJG_RS09060 | -
1-hexadecanoyl-sn-glycerol 3-phosphate O-acyltransferase (n-C16:0) | 1-hexadecanoyl-sn-glycerol 3-phosphate + Palmitoyl-ACP (n-C16:0ACP) -> acyl carrier protein + 1,2-dihexadecanoyl-sn-glycerol 3-phosphate | cytosol | 2.3.1.51 | WP_000965712.1 or ERJG_RS13420 | -
Lysophospholipase L1 (2-acylglycerophosphotidate, n-C16:0) | 1-hexadecanoyl-sn-glycerol 3-phosphate + H2O -> Glycerol 3-phosphate + H+ + Hexadecanoate (n-C16:0) | cytosol | 3.1.1.5 | ERJG_RS01845 or WP_000487644.1 | -
glycerol-3-phosphate acyltransferase (C16:1) | Glycerol 3-phosphate + cis-hexadec-9-enoyl-[acyl-carrier protein] (n-C16:1) -> 1-hexadec-9-enoyl-sn-glycerol 3-phosphate + acyl carrier protein | cytosol | 2.3.1.15 | (WP_001272796.1 or ERJG_RS09620) or (ERJG_RS13240 and ERJG_RS15660) | -
1-hexadec-7-enoyl-sn-glycerol 3-phosphate O-acyltransferase (n-C16:1) | 1-hexadec-9-enoyl-sn-glycerol 3-phosphate + cis-hexadec-9-enoyl-[acyl-carrier protein] (n-C16:1) -> acyl carrier protein + 1,2-dihexadec-9-enoyl-sn-glycerol 3-phosphate | cytosol | 2.3.1.51 | WP_000965712.1 or ERJG_RS13420 | -
CDP-diacylglycerol synthetase (n-C16:1) | CTP + H+ + 1,2-dihexadec-9-enoyl-sn-glycerol 3-phosphate -> CDP-1,2-dihexadec-9-enoylglycerol + Diphosphate | cytosol | 2.7.7.41 | WP_000922437.1 or ERJG_RS06000 or ERJG_RS01610 | -
CDP-Diacylglycerol pyrophostatase (n-C16:1) | CDP-1,2-dihexadec-9-enoylglycerol + H2O -> CMP + 2 H+ + 1,2-dihexadec-9-enoyl-sn-glycerol 3-phosphate | cytosol | 3.6.1.26 | ERJG_RS02900 | -
Phosphatidylglycerol synthase (n-C16:1) | CDP-1,2-dihexadec-9-enoylglycerol + Glycerol 3-phosphate -> CMP + H+ + Phosphatidylglycerophosphate (dihexadec-9-enoyl, n-C16:1) | cytosol | 2.7.8.5 | WP_001160187.1 or ERJG_RS22145 or ERJG_RS01615 | -
phosphatidylglycerol phosphate phosphatase (n-C16:1) | H2O + Phosphatidylglycerophosphate (dihexadec-9-enoyl, n-C16:1) -> Phosphatidylglycerol (dihexadec-9-enoyl, n-C16:1) + phosphate | cytosol | 3.1.3.27 | (WP_000154047.1 or ERJG_RS07030) or (ERJG_RS04380 or WP_001256551.1) | -
Phosphatidylserine syntase (n-C16:1) | CDP-1,2-dihexadec-9-enoylglycerol + L-serine -> CMP + H+ + phosphatidylserine (dihexadec-9-enoyl, n-C16:1) | cytosol | 2.7.8.8 | ERJG_RS18650 | -
Phosphatidylserine decarboxylase (n-C16:1) | H+ + phosphatidylserine (dihexadec-9-enoyl, n-C16:1) -> CO2 + phosphatidylethanolamine (dihexadec-9enoyl, n-C16:1) | cytosol | 4.1.1.65 | ERJG_RS09060 or WP_000934932.1 | -
Lysophospholipase L1 (2-acylglycerophosphotidate, n-C16:1) | 1-hexadec-9-enoyl-sn-glycerol 3-phosphate + H2O -> Glycerol 3-phosphate + H+ + Hexadecenoate (n-C16:1) | cytosol | 3.1.1.5 | ERJG_RS01845 or WP_000487644.1 | -
glycerol-3-phosphate acyltransferase (C18:0) | Glycerol 3-phosphate + Octadecanoyl-ACP (n-C18:0ACP) -> 1-octadecanoyl-sn-glycerol 3-phosphate + acyl carrier protein | cytosol | 2.3.1.15 | (ERJG_RS09620 or WP_001272796.1) or (ERJG_RS13240 and ERJG_RS15660) | -
stearoyl-1-acylglycerol-3-phosphate O-acyltransferase | 1-octadecanoyl-sn-glycerol 3-phosphate + Stearoyl-CoA (n-C18:0CoA) -> CoA + 1,2-dioctadecanoyl-sn-glycerol 3-phosphate | cytosol | 2.3.1.51 | WP_000965712.1 or ERJG_RS13420 | -
CDP-diacylglycerol synthetase (n-C18:0) | CTP + H+ + 1,2-dioctadecanoyl-sn-glycerol 3-phosphate -> CDP-1,2-dioctadecanoylglycerol + Diphosphate | cytosol | 2.7.7.41 | ERJG_RS06000 or ERJG_RS01610 or WP_000922437.1 | -
CDP-Diacylglycerol pyrophostatase (n-C18:0) | CDP-1,2-dioctadecanoylglycerol + H2O -> CMP + 2 H+ + 1,2-dioctadecanoyl-sn-glycerol 3-phosphate | cytosol | 3.6.1.26 | ERJG_RS02900 | -
Phosphatidylglycerol synthase (n-C18:0) | CDP-1,2-dioctadecanoylglycerol + Glycerol 3-phosphate -> CMP + H+ + Phosphatidylglycerophosphate (dioctadecanoyl, n-C18:0) | cytosol | 2.7.8.5 | WP_001160187.1 or ERJG_RS22145 or ERJG_RS01615 | -
phosphatidylglycerol phosphate phosphatase (n-C18:0) | H2O + Phosphatidylglycerophosphate (dioctadecanoyl, n-C18:0) -> Phosphatidylglycerol (dioctadecanoyl, n-C18:0) + phosphate | cytosol | 3.1.3.27 | (ERJG_RS07030 or WP_000154047.1) or (WP_001256551.1 or ERJG_RS04380) | -
Phosphatidylserine syntase (n-C18:0) | CDP-1,2-dioctadecanoylglycerol + L-serine -> CMP + H+ + phosphatidylserine (dioctadecanoyl, n-C18:0) | cytosol | 2.7.8.8 | ERJG_RS18650 | -
Phosphatidylserine decarboxylase (n-C18:0) | H+ + phosphatidylserine (dioctadecanoyl, n-C18:0) -> CO2 + phosphatidylethanolamine (dioctadecanoyl, n-C18:0) | cytosol | 4.1.1.65 | WP_000934932.1 or ERJG_RS09060 | -
1-octadecanoyl-sn-glycerol 3-phosphate O-acyltransferase (n-C18:0) | 1-octadecanoyl-sn-glycerol 3-phosphate + Octadecanoyl-ACP (n-C18:0ACP) -> acyl carrier protein + 1,2-dioctadecanoyl-sn-glycerol 3-phosphate | cytosol | 2.3.1.51 | ERJG_RS13420 or WP_000965712.1 | -
Lysophospholipase L1 (2-acylglycerophosphotidate, n-C18:0) | 1-octadecanoyl-sn-glycerol 3-phosphate + H2O -> Glycerol 3-phosphate + H+ + octadecanoate (n-C18:0) | cytosol | 3.1.1.5 | ERJG_RS01845 or WP_000487644.1 | -
glycerol-3-phosphate acyltransferase (C18:1) | Glycerol 3-phosphate + cis-octadec-11-enoyl-[acyl-carrier protein] (n-C18:1) -> 1-octadec-11-enoyl-sn-glycerol 3-phosphate + acyl carrier protein | cytosol | 2.3.1.15 | (WP_001272796.1 or ERJG_RS09620) or (ERJG_RS15660 and ERJG_RS13240) | -
1-octadec-7-enoyl-sn-glycerol 3-phosphate O-acyltransferase (n-C18:1) | 1-octadec-11-enoyl-sn-glycerol 3-phosphate + cis-octadec-11-enoyl-[acyl-carrier protein] (n-C18:1) -> acyl carrier protein + 1,2-dioctadec-11-enoyl-sn-glycerol 3-phosphate | cytosol | 2.3.1.51 | WP_000965712.1 or ERJG_RS13420 | -
CDP-diacylglycerol synthetase (n-C18:1) | CTP + H+ + 1,2-dioctadec-11-enoyl-sn-glycerol 3-phosphate -> CDP-1,2-dioctadec-11-enoylglycerol + Diphosphate | cytosol | 2.7.7.41 | ERJG_RS01610 or ERJG_RS06000 or WP_000922437.1 | -
CDP-Diacylglycerol pyrophostatase (n-C18:1) | CDP-1,2-dioctadec-11-enoylglycerol + H2O -> CMP + 2 H+ + 1,2-dioctadec-11-enoyl-sn-glycerol 3-phosphate | cytosol | 3.6.1.26 | ERJG_RS02900 | -
Phosphatidylglycerol synthase (n-C18:1) | CDP-1,2-dioctadec-11-enoylglycerol + Glycerol 3-phosphate -> CMP + H+ + Phosphatidylglycerophosphate (dioctadec-11-enoyl, n-C18:1) | cytosol | 2.7.8.5 | ERJG_RS01615 or ERJG_RS22145 or WP_001160187.1 | -
phosphatidylglycerol phosphate phosphatase (n-C18:1) | H2O + Phosphatidylglycerophosphate (dioctadec-11-enoyl, n-C18:1) -> Phosphatidylglycerol (dioctadec-11-enoyl, n-C18:1) + phosphate | cytosol | 3.1.3.27 | (ERJG_RS07030 or WP_000154047.1) or (WP_001256551.1 or ERJG_RS04380) | -
Phosphatidylserine syntase (n-C18:1) | CDP-1,2-dioctadec-11-enoylglycerol + L-serine -> CMP + H+ + phosphatidylserine (dioctadec-11-enoyl, n-C18:1) | cytosol | 2.7.8.8 | ERJG_RS18650 | -
Phosphatidylserine decarboxylase (n-C18:1) | H+ + phosphatidylserine (dioctadec-11-enoyl, n-C18:1) -> CO2 + phosphatidylethanolamine (dioctadec-11-enoyl, n-C18:1) | cytosol | 4.1.1.65 | ERJG_RS09060 or WP_000934932.1 | -
Lysophospholipase L1 (2-acylglycerophosphotidate, n-C18:1) | 1-octadec-11-enoyl-sn-glycerol 3-phosphate + H2O -> Glycerol 3-phosphate + H+ + octadecenoate (n-C18:1) | cytosol | 3.1.1.5 | ERJG_RS01845 or WP_000487644.1 | -
anteisopentadecanoyl-glycerol-3-phosphate O-acyltransferase | fa4coa,Anteiso-C15:0 CoA Anteisopentadecanoyl-CoA + Glycerol 3-phosphate + H+ -> 1-anteisopentadecanoyl-sn-glycerol 3-phosphate (12-methyl-tetradecanoyl, anteiso-C15) + CoA | cytosol | 2.3.1.15 | (WP_001272796.1 or ERJG_RS09620) or (ERJG_RS15660 and ERJG_RS13240) | -
anteisopentadecanoyl-1-acylglycerol-3-phosphate O-acyltransferase | 1-anteisopentadecanoyl-sn-glycerol 3-phosphate (12-methyl-tetradecanoyl, anteiso-C15) + fa4coa,Anteiso-C15:0 CoA Anteisopentadecanoyl-CoA -> CoA + H+ + 1,2-dianteisopentadecanoyl-sn-glycerol 3-phosphate (12-methyl-tetradecanoyl, anteiso-C15) | cytosol | 2.3.1.51 | ERJG_RS13420 or WP_000965712.1 | -
anteisopentadecanoyl-phosphatidate cytidylyltransferase | CTP + H+ + 1,2-dianteisopentadecanoyl-sn-glycerol 3-phosphate (12-methyl-tetradecanoyl, anteiso-C15) -> CDP-1,2-dianteisopentadecanoylglycerol (12-methyl-tetradecanoyl, anteiso-C15) + Diphosphate | cytosol | 2.7.7.41 | WP_000922437.1 or ERJG_RS06000 or ERJG_RS01610 | -
anteisopentadecanoyl-CDPdiacylglycerolsn-glycerol-3-phosphate 3-phosphatidyltransferase | CDP-1,2-dianteisopentadecanoylglycerol (12-methyl-tetradecanoyl, anteiso-C15) + Glycerol 3-phosphate -> CMP + H+ + Phosphatidylglycerophosphate (12-methyl-tetradecanoyl, anteiso-C15) | cytosol | 2.7.8.5 | ERJG_RS22145 or WP_001160187.1 or ERJG_RS01615 | -
anteisopentadecanoyl-Phosphatidylglycerophosphate phosphohydrolase | H2O + Phosphatidylglycerophosphate (12-methyl-tetradecanoyl, anteiso-C15) -> Phosphatidylglycerol (12-methyl-tetradecanoyl, anteiso-C15) + phosphate | cytosol | 3.1.3.27 | (WP_000154047.1 or ERJG_RS07030) or (ERJG_RS04380 or WP_001256551.1) | -
anteisopentadecanoyl-CDPdiacylglycerol-serine O-phosphatidyltransferase | CDP-1,2-dianteisopentadecanoylglycerol (12-methyl-tetradecanoyl, anteiso-C15) + L-serine -> CMP + H+ + Phosphatidylserine (12-methyl-tetradecanoyl, anteiso-C15) | cytosol | 2.7.8.8 | ERJG_RS18650 | -
anteisopentadecanoyl-phosphatidylserine decarboxylase | H+ + Phosphatidylserine (12-methyl-tetradecanoyl, anteiso-C15) -> CO2 + Phosphatidylethanolamine (12-methyl-tetradecanoyl, anteiso-C15) | cytosol | 4.1.1.65 | WP_000934932.1 or ERJG_RS09060 | -
anteisoheptadecanoyl-glycerol-3-phosphate O-acyltransferase | fa12coa,Anteiso-C17:0 CoA Anteisoheptadecanoyl-CoA + Glycerol 3-phosphate -> 1-anteisoheptadecanoyl-sn-glycerol 3-phosphate (14-methyl-hexadecanoyl, anteiso-C17) + CoA | cytosol | 2.3.1.15 | (WP_001272796.1 or ERJG_RS09620) or (ERJG_RS15660 and ERJG_RS13240) | -
anteisoheptadecanoyl-1-acylglycerol-3-phosphate O-acyltransferase | 1-anteisoheptadecanoyl-sn-glycerol 3-phosphate (14-methyl-hexadecanoyl, anteiso-C17) + fa12coa,Anteiso-C17:0 CoA Anteisoheptadecanoyl-CoA -> CoA + 1,2-dianteisoheptadecanoyl-sn-glycerol 3-phosphate (14-methyl-hexadecanoyl, anteiso-C17) | cytosol | 2.3.1.51 | ERJG_RS13420 or WP_000965712.1 | -
anteisoheptadecanoyl-phosphatidate cytidylyltransferase | CTP + H+ + 1,2-dianteisoheptadecanoyl-sn-glycerol 3-phosphate (14-methyl-hexadecanoyl, anteiso-C17) -> CDP-1,2-dianteisoheptadecanoylglycerol (14-methyl-hexadecanoyl, anteiso-C17) + Diphosphate | cytosol | 2.7.7.41 | ERJG_RS06000 or ERJG_RS01610 or WP_000922437.1 | -
anteisoheptadecanoyl-CDPdiacylglycerolsn-glycerol-3-phosphate 3-phosphatidyltransferase | CDP-1,2-dianteisoheptadecanoylglycerol (14-methyl-hexadecanoyl, anteiso-C17) + Glycerol 3-phosphate -> CMP + H+ + Phosphatidylglycerophosphate (14-methyl-hexadecanoyl, anteiso-C17) | cytosol | 2.7.8.5 | ERJG_RS01615 or ERJG_RS22145 or WP_001160187.1 | -
anteisoheptadecanoyl-Phosphatidylglycerophosphate phosphohydrolase | H2O + Phosphatidylglycerophosphate (14-methyl-hexadecanoyl, anteiso-C17) -> Phosphatidylglycerol (14-methyl-hexadecanoyl, anteiso-C17) + phosphate | cytosol | 3.1.3.27 | (ERJG_RS07030 or WP_000154047.1) or (WP_001256551.1 or ERJG_RS04380) | -
anteisoheptadecanoyl-CDPdiacylglycerol-serine O-phosphatidyltransferase | CDP-1,2-dianteisoheptadecanoylglycerol (14-methyl-hexadecanoyl, anteiso-C17) + L-serine -> CMP + H+ + Phosphatidylserine (14-methyl-hexadecanoyl, anteiso-C17) | cytosol | 2.7.8.8 | ERJG_RS18650 | -
anteisoheptadecanoyl-phosphatidylserine decarboxylase | H+ + Phosphatidylserine (14-methyl-hexadecanoyl, anteiso-C17) -> CO2 + Phosphatidylethanolamine (14-methyl-hexadecanoyl, anteiso-C17) | cytosol | 4.1.1.65 | ERJG_RS09060 or WP_000934932.1 | -

Subsystem: Glycerophospholipid metabolism